Cardiolipin Biosynthesis CL(8:0/8:0/12:0/18:0) (SMP0345462)

Organism: Mus musculus
Category: Metabolite Pathway / Metabolic

Description:
Cardiolipin (CL) is an important component of the inner mitochondrial membrane where it constitutes about 20% of the total lipid composition. It is essential for the optimal function of numerous enzymes that are involved in mitochondrial energy metabolism (Wikipedia). Cardiolipin biosynthesis occurs mainly in the mitochondria, but there also exists an alternative synthesis route for CDP-diacylglycerol that takes place in the endoplasmic reticulum. This second route may supplement this pathway. All membrane-localized enzymes are coloured dark green in the image. First, dihydroxyacetone phosphate (or glycerone phosphate) from glycolysis is used by the cytosolic enzyme glycerol-3-phosphate dehydrogenase [NAD(+)] to synthesize sn-glycerol 3-phosphate. Second, the mitochondrial outer membrane enzyme glycerol-3-phosphate acyltransferase esterifies an acyl-group to the sn-1 position of sn-glycerol 3-phosphate to form 1-acyl-sn-glycerol 3-phosphate (lysophosphatidic acid or LPA). Third, the enzyme 1-acyl-sn-glycerol-3-phosphate acyltransferase converts LPA into phosphatidic acid (PA or 1,2-diacyl-sn-glycerol 3-phosphate) by esterifying an acyl-group to the sn-2 position of the glycerol backbone. PA is then transferred to the inner mitochondrial membrane to continue cardiolipin synthesis. Fourth, magnesium-dependent phosphatidate cytidylyltransferase catalyzes the conversion of PA into CDP-diacylglycerol. Fifth, CDP-diacylglycerol--glycerol-3-phosphate 3-phosphatidyltransferase synthesizes phosphatidylglycerophosphate (PGP). Sixth, phosphatidylglycerophosphatase and protein-tyrosine phosphatase dephosphorylates PGP to form phosphatidylglycerol (PG). Last, cardiolipin synthase catalyzes the synthesis of cardiolipin by transferring a phosphatidyl group from a second CDP-diacylglycerol to PG. It requires a divalent metal cation cofactor.

References:
PMID 3027100, PMID 3755721, PMID 3015943, PMID 1721057, PMID 16682971, PMID 16141072